One subsystem of 56957.0 (lanl/friendlyNets), a genome-scale metabolic model of Thermus oshimai: 9 reactions and 8 genes.
The model file names no subsystems; reactions are grouped by the subsystem or pathway that their identifiers have in BiGG, VMH, KEGG or MetaCyc, so a group may be only a fragment of its pathway.

- N-Acetyl-D-glucosamine 6-phosphate + H2O ⇌ Acetate + D-Glucosamine phosphate in the cytosol. N-Acetyl-D-glucosamine-6-phosphate amidohydrolase (EC 3.5.1.25), encoded by AFV77410.1.
- H2O + D-Glucosamine phosphate → NH3 + D-fructose-6-phosphate in the cytosol. D-glucosamine-6-phosphate aminohydrolase (ketol isomerizing) (EC 3.5.99.6), encoded by AFV76665.1.
- D-Glucosamine1-phosphate ⇌ D-Glucosamine phosphate in the cytosol. D-Glucosamine 1-phosphate 1,6-phosphomutase (EC 5.4.2.10), encoded by AFV75950.1 or AFV75533.1.
- NADP + UDP-MurNAc ⇌ UDP-N-acetylglucosamine enolpyruvate + NADPH + H+ in the cytosol. UDP-N-acetylmuramate:NADP+ oxidoreductase (EC 1.1.1.158, 1.3.1.98), encoded by AFV76174.1.
- D-Glucosamine1-phosphate + Acetyl-CoA → N-Acetyl-D-glucosamine1-phosphate + CoA + H+ in the cytosol. Acetyl-CoA:D-glucosamine-1-phosphate N-acetyltransferase (EC 2.3.1.157), encoded by AFV76617.1 and AFV76617.1.
- UTP + N-Acetyl-D-glucosamine1-phosphate → PPi + UDP-N-acetylglucosamine in the cytosol. UTP:N-acetyl-alpha-D-glucosamine-1-phosphate uridylyltransferase (EC 2.7.7.23), encoded by AFV76617.1 and AFV76617.1.
- H2O + UDP-N-acetylglucosamine → N-Acetyl-D-mannosamine + UDP in the cytosol. UDP-N-acetyl-D-glucosamine 2-epimerase (EC 3.2.1.183, 5.1.3.14), encoded by AFV75594.1.
- UDP-N-acetylglucosamine ⇌ UDP-N-acetyl-D-mannosamine in the cytosol. UDP-N-acetyl-D-glucosamine 2-epimerase (EC 5.1.3.14), encoded by AFV75594.1.
- UDP-N-acetylglucosamine + Phosphoenolpyruvate → Phosphate + UDP-N-acetylglucosamine enolpyruvate in the cytosol. Phosphoenolpyruvate:UDP-N-acetyl-D-glucosamine 1-carboxyvinyl-transferase (EC 2.5.1.7), encoded by AFV75304.1.

Subsystem: Amino sugar and nucleotide sugar metabolism